Saccharomyces cerevisiae S288c (matthiaskoenig/cy3sbml): Folate Metabolism
Organism: Saccharomyces cerevisiae S288C
19 reactions and 15 genes.
The model file names no subsystems; reactions are grouped by the subsystem or pathway that their identifiers have in BiGG, VMH, KEGG or MetaCyc, so a group may be only a fragment of its pathway.

reaction | equation | compartment | EC | gene rule | PMID
ASPOcm | L-Aspartate [cytosol] + FAD [mitochondria] => FADH2 [mitochondria] + Iminoaspartate [cytosol] | several | 1.4.3.16 | - | -
R alkaline - phosphatase-Dihydroneopterin | 3 H2O + 2-Amino-4-hydroxy-6-(erythro-1,2,3-trihydroxypropyl)dihydropteridine triphosphate => 3 Phosphate + 2 H+ + Dihydroneopterin | cytosol | 3.1.3.1 | PHO8 | -
R dihydrofolate - reductase-mitochondrial | 7,8-Dihydrofolate + NADPH + H+ => 5,6,7,8-Tetrahydrofolate + NADP+ | mitochondria | 1.5.1.3 | DFR1 | -
R formate tetrahydrofolate ligase-mitochondrial - irreversible | 5,6,7,8-Tetrahydrofolate + ATP + Formate <=> 10-Formyltetrahydrofolate + ADP + Phosphate | mitochondria | 6.3.4.3 | MIS1 | -
MTHFCm | 5,10-Methenyltetrahydrofolate + H2O <=> 10-Formyltetrahydrofolate | mitochondria | 1.5.1.15, 3.5.4.9 | MIS1 | -
R dihydroneopterin - aldolase | Dihydroneopterin => M 2 Amino 4 hydroxy 6 hydroxymethyl 7 8 dihydropteridine - + H+ + Glycolaldehyde | mitochondria | - | FOL1 | -
R dihydropteroate - synthase-mitochondrial | M 2 Amino 4 hydroxy 6 hydroxymethyl 7 8 dihydropteridine - + 4-Aminobenzoate => Dihydropteroate + H2O | mitochondria | - | FOL1 | -
R 2 amino 4 hydroxy 6 hydroxymethyldihydropteridine - diphosphokinase-mitochondrial | ATP + M 2 Amino 4 hydroxy 6 hydroxymethyl 7 8 dihydropteridine - => AMP + H+ + M 2 Amino 4 hydroxy 6 hydroxymethyl 7 8 dihydropteridine diphosphate - | mitochondria | - | FOL1 | -
R dihydropteroate - synthase-mitochondrial | 4-Aminobenzoate + M 2 Amino 4 hydroxy 6 hydroxymethyl 7 8 dihydropteridine diphosphate - => Dihydropteroate + Diphosphate | mitochondria | 2.5.1.15 | FOL1 | -
R 5 formethyltetrahydrofolate cyclo - ligase | ATP + 5-Formyltetrahydrofolate => Phosphate + 5,10-Methenyltetrahydrofolate + ADP | cytosol | 6.3.3.2 | FAU1 | -
MTHFC | H2O + 5,10-Methenyltetrahydrofolate <=> 10-Formyltetrahydrofolate | cytosol | 1.5.1.15, 3.5.4.9 | ADE3 | -
formate-tetrahydrofolate ligase | ATP + Formate + 5,6,7,8-Tetrahydrofolate <=> Phosphate + ADP + 10-Formyltetrahydrofolate | cytosol | 6.3.4.3 | ADE3 | -
MTHFD | 5,10-Methylenetetrahydrofolate + NADP+ <=> NADPH + H+ + 5,10-Methenyltetrahydrofolate | cytosol | 1.5.1.5 | ADE3 | -
FTHFI | H2O + ATP + 5-Formyltetrahydrofolate => Phosphate + ADP + 10-Formyltetrahydrofolate | cytosol | - | - | -
MTHFD2 | 5,10-Methylenetetrahydrofolate + NAD+ => H+ + NADH + 5,10-Methenyltetrahydrofolate | cytosol | 1.5.1.15 | MTD1 | -
MTHFDm | NADP+ + 5,10-Methylenetetrahydrofolate <=> NADPH + H+ + 5,10-Methenyltetrahydrofolate | mitochondria | 1.5.1.5 | MIS1 | -
R tetrahydrofolate - aminomethyltransferase-mitochondrial | 5,10-Methenyltetrahydrofolate + H2O => 5-Formyltetrahydrofolate + H+ | mitochondria | 2.1.2.10 | GCV3 and GCV1 and GCV2 and PDA1 and PDB1 | -
R 5 formethyltetrahydrofolate cyclo - ligase-mitochondrial | 5-Formyltetrahydrofolate + ATP => ADP + 5,10-Methenyltetrahydrofolate + Phosphate | mitochondria | 6.3.3.2 | - | -
R TetrahydrofolateL glutamate gamma ligase-ADP - forming | L-Glutamate + ATP + 5,6,7,8-Tetrahydrofolate <=> ADP + Phosphate + H+ + M Tetrahydrofolyl Glu - 2-C24H27N8O9 | cytosol | 6.3.2.17 | FOL3 or RMA1 or MET7 | -